Thiamine metabolism in Aminobacterium colombiense DSM 12261
Subsystem of KBase model GCF_000025885.1, a genome-scale metabolic model of Aminobacterium colombiense DSM 12261. It holds 6 reactions and 4 genes.
The model file names no subsystems; reactions are grouped by the subsystem or pathway that their identifiers have in BiGG, VMH, KEGG or MetaCyc, so a group may be only a fragment of its pathway.

- ATP + Toxopyrimidine ⇌ ADP + H+ + 4-Amino-5-phosphomethyl-2-methylpyrimidine in the cytosol. ATP:4-amino-5-hydroxymethyl-2-methylpyrimidine 5-phosphotransferase (EC 2.7.1.49), encoded by thiD. KEGG R03471.
- ATP + H+ + 4-Amino-5-phosphomethyl-2-methylpyrimidine ⇌ ADP + 4-Amino-2-methyl-5-diphosphomethylpyrimidine in the cytosol. ATP:4-amino-2-methyl-5-phosphomethylpyrimidine phosphotransferase (EC 2.7.4.7), encoded by thiD. KEGG R04509.
- 4-Methyl-5--2-phosphoethyl-thiazole + 4-Amino-2-methyl-5-diphosphomethylpyrimidine ⇌ PPi + Thiamine phosphate in the cytosol. 2-methyl-4-amino-5-hydroxymethylpyrimidine-diphosphate:4-methyl-5-(2-phosphoethyl)-thiazole 2-methyl-4-aminopyridine-5-methenyltransferase (EC 2.5.1.3), encoded by thiE. KEGG R03223.
- ATP + H+ + Thiamine phosphate → ADP + TPP in the cytosol. ATP:thiamin-phosphate phosphotransferase (EC 2.7.4.16), no gene assigned. KEGG R00617.
- Pyruvate + H+ + Glyceraldehyde3-phosphate → CO2 + 1-deoxy-D-xylulose5-phosphate in the cytosol. 1-Deoxy-D-xylulose-5-phosphate pyruvate-lyase (carboxylating) (EC 2.2.1.7), encoded by dxs. KEGG R05636.
- ATP + 4-Methyl-5--2-hydroxyethyl-thiazole ⇌ ADP + H+ + 4-Methyl-5--2-phosphoethyl-thiazole in the cytosol. ATP:4-methyl-5-(2-hydroxyethyl)-thiazole 2-phosphotransferase (EC 2.7.1.50), encoded by thiM. KEGG R04448.

Genes: thiE, thiD, dxs, thiM